A KEGG organism pathway
Organism: Enterobacter hormaechei NCTC 9394 (Prokaryotes > Bacteria > Enterobacteria > Enterobacter)
The steps and any description are KEGG's general ones. This genome's genes are matched to them by orthology.

## Reaction sequence 1
(1) D-Glucuronate <=> D-Fructuronate (R01482, EC 5.3.1.12). Catalysed by glucuronate isomerase: ENC_12030, ENC_33490.
(2) D-Fructuronate <=> D-Mannonate. D-Mannonate + NAD+ <=> D-Fructuronate + NADH + H+ (R02454, EC 1.1.1.57). Catalysed by fructuronate reductase: ENC_12010.
(3) D-Mannonate <=> 2-Dehydro-3-deoxy-D-gluconate. D-Mannonate <=> 2-Dehydro-3-deoxy-D-gluconate + H2O (R05606, EC 4.2.1.8). Catalysed by mannonate dehydratase: ENC_40010; mannonate dehydratase: ENC_12070.
(4) 2-Dehydro-3-deoxy-D-gluconate <=> 2-Dehydro-3-deoxy-6-phospho-D-gluconate. ATP + 2-Dehydro-3-deoxy-D-gluconate <=> ADP + 2-Dehydro-3-deoxy-6-phospho-D-gluconate (R01541, EC 2.7.1.45). Catalysed by 2-dehydro-3-deoxygluconokinase: ENC_01620, ENC_27230.
(5) 2-Dehydro-3-deoxy-6-phospho-D-gluconate <=> Pyruvate + D-Glyceraldehyde 3-phosphate. 2-Dehydro-3-deoxy-6-phospho-D-gluconate <=> D-Glyceraldehyde 3-phosphate + Pyruvate (R05605, EC 4.1.2.14). Catalysed by 2-dehydro-3-deoxyphosphogluconate aldolase / (4S)-4-hydroxy-2-oxoglutarate aldolase: ENC_06450.

## Further reactions
* D-Xylulose <=> D-Xylulose 5-phosphate. ATP + D-Xylulose <=> ADP + D-Xylulose 5-phosphate (R01639, EC 2.7.1.17). Catalysed by xylulokinase: ENC_40720, ENC_47330.
* Pectin => Pectate. Pectin + n H2O <=> n Methanol + Pectate (R02362, EC 3.1.1.11). Catalysed by pectinesterase: ENC_19710.
* D-Glucose 1-phosphate => UDP-glucose. UTP + D-Glucose 1-phosphate <=> Diphosphate + UDP-glucose (R00289, EC 2.7.7.9). Catalysed by UTP--glucose-1-phosphate uridylyltransferase: ENC_07940, ENC_41240.
* D-Galacturonate <=> D-Tagaturonate (R01983, EC 5.3.1.12). Catalysed by glucuronate isomerase: ENC_12030, ENC_33490.
* D-Altronate => 2-Dehydro-3-deoxy-D-gluconate. D-Altronate <=> 2-Dehydro-3-deoxy-D-gluconate + H2O (R01540, EC 4.2.1.7). Catalysed by altronate hydrolase: ENC_33480.
* L-Gulonate <=> D-Fructuronate. L-Gulonate + NAD+ <=> D-Fructuronate + NADH + H+ (R10848, EC 1.1.1.380). Catalysed by L-gulonate 5-dehydrogenase: ENC_12060.
* 3-Dehydro-L-gulonate <=> (4R,5S)-4,5,6-Trihydroxy-2,3-dioxohexanoate. 3-Dehydro-L-gulonate + NAD+ <=> (4R,5S)-4,5,6-Trihydroxy-2,3-dioxohexanoate + NADH + H+ (R02637, EC 1.1.1.130). Catalysed by 3-dehydro-L-gulonate 2-dehydrogenase: ENC_47440.
* 3-Dehydro-L-gulonate <=> (4R,5S)-4,5,6-Trihydroxy-2,3-dioxohexanoate. 3-Dehydro-L-gulonate + NADP+ <=> (4R,5S)-4,5,6-Trihydroxy-2,3-dioxohexanoate + NADPH + H+ (R02639, EC 1.1.1.130). Catalysed by 3-dehydro-L-gulonate 2-dehydrogenase: ENC_47440.
* 3-Dehydro-L-gulonate => 3-Dehydro-L-gulonate 6-phosphate. 3-Dehydro-L-gulonate + ATP <=> 3-Dehydro-L-gulonate 6-phosphate + ADP (R07127, EC 2.7.1.53). Catalysed by L-xylulokinase: ENC_47480.
* 3-Dehydro-L-gulonate 6-phosphate => L-Xylulose 5-phosphate. 3-Dehydro-L-gulonate 6-phosphate + H+ <=> L-Xylulose 5-phosphate + CO2 (R07125, EC 4.1.1.85). Catalysed by 3-dehydro-L-gulonate-6-phosphate decarboxylase: ENC_42940, ENC_47490.
* L-Xylulose <=> L-Xylulose 5-phosphate. ATP + L-Xylulose <=> ADP + L-Xylulose 5-phosphate (R01901, EC 2.7.1.53). Catalysed by L-xylulokinase: ENC_47480.
* L-Xylulose <=> L-Xylulose 1-phosphate. ATP + L-Xylulose <=> ADP + L-Xylulose 1-phosphate (R01902, EC 2.7.1.5). Catalysed by rhamnulokinase: ENC_00650.
* L-Xylulose 1-phosphate <=> Glycerone phosphate + Glycolaldehyde (R01785, EC 4.1.2.19). Catalysed by rhamnulose-1-phosphate aldolase: ENC_00630.
* D-Xylonate <=> 2-Dehydro-3-deoxy-D-xylonate. D-Xylonate <=> 2-Dehydro-3-deoxy-D-xylonate + H2O (R02429, EC 4.2.1.82). Catalysed by xylonate dehydratase: ENC_43810.
* 2-Dehydro-3-deoxy-D-xylonate <=> Pyruvate. 2-Dehydro-3-deoxy-D-xylonate <=> Pyruvate + Glycolaldehyde (R01782, EC 4.1.2.28). Catalysed by 2-dehydro-3-deoxy-D-pentonate aldolase: ENC_43800.
* D-Xylose <=> D-Xylulose (R01432, EC 5.3.1.5). Catalysed by xylose isomerase: ENC_47340.
* D-Xylulose <=> D-Lyxose (R01898, EC 5.3.1.15). Catalysed by D-lyxose ketol-isomerase: ENC_05130.
* 4-(4-Deoxy-alpha-D-gluc-4-enuronosyl)-D-galacturonate => 5-Dehydro-4-deoxy-D-glucuronate. 4-(4-Deoxy-alpha-D-gluc-4-enuronosyl)-D-galacturonate <=> 2 5-Dehydro-4-deoxy-D-glucuronate (R04382, EC 4.2.2.6). Catalysed by oligogalacturonide lyase: ENC_30910.
* Digalacturonate => 4-Deoxy-L-threo-hex-4-enopyranuronate. Digalacturonate <=> 4-Deoxy-L-threo-hex-4-enopyranuronate + D-Galacturonate (R13198, EC 4.2.2.6). Catalysed by oligogalacturonide lyase: ENC_30910.
* 4-Deoxy-L-threo-hex-4-enopyranuronate <=> 5-Dehydro-4-deoxy-D-glucuronate (R13196, EC 4.2.99.25). Catalysed by unsaturated pyranuronate lyase: ENC_30810.
* D-Ribulose 5-phosphate <=> D-Xylulose 5-phosphate (R01529, EC 5.1.3.1). Catalysed by ribulose-phosphate 3-epimerase: ENC_25830.
* D-Arabinose <=> D-Ribulose (R01577, EC 5.3.1.3). Catalysed by L-fucose/D-arabinose isomerase: ENC_23210.
* D-Ribulose <=> D-Ribulose 5-phosphate. ATP + D-Ribulose <=> ADP + D-Ribulose 5-phosphate (R01526, EC 2.7.1.16, 2.7.1.47). Catalysed by L-ribulokinase: ENC_45760; D-ribulokinase: ENC_23260.
* D-Ribulose 1-phosphate <=> Glycerone phosphate + Glycolaldehyde (R12696, EC 4.1.2.17). Catalysed by L-fuculose-phosphate aldolase: ENC_23280.
* L-Arabinose <=> L-Ribulose (R01761, EC 5.3.1.4). Catalysed by L-arabinose isomerase: ENC_45750.
* L-Ribulose <=> L-Ribulose 5-phosphate. ATP + L-Ribulose <=> ADP + L-Ribulose 5-phosphate (R02439, EC 2.7.1.16). Catalysed by L-ribulokinase: ENC_45760.
* L-Ribulose 5-phosphate <=> L-Xylulose 5-phosphate (R03244, EC 5.1.3.22). Catalysed by L-ribulose-5-phosphate 3-epimerase: ENC_42950, ENC_47500.
* L-Ribulose 5-phosphate <=> D-Xylulose 5-phosphate (R05850, EC 5.1.3.4). Catalysed by L-ribulose-5-phosphate 4-epimerase: ENC_45740, ENC_47510.
* D-Arabitol <=> D-Xylulose. D-Arabitol + NAD+ <=> D-Xylulose + NADH + H+ (R05604, EC 1.1.1.11). Catalysed by D-arabinitol 4-dehydrogenase: ENC_40710.

The pathway described above: Pentose and glucuronate interconversions - Enterobacter hormaechei NCTC 9394
KEGG pathway eclo00040
Class: Metabolism > Carbohydrate metabolism

## Modules complete in this genome
* Glucuronate degradation, glucuronate => pyruvate + glyceraldehyde-3P (M00061)
